AGORA2 Lactobacillus ruminis ATCC 27782: Vitamin B6 metabolism
Organism: Lactobacillus ruminis ATCC 27782
6 reactions and 7 genes.
Reactions are grouped by the subsystem they have in other AGORA2 strains.

reaction | equation | compartment | EC | gene rule | PMID
PLPS: Pyridoxine biosynthesis glutamine amidotransferase | Glyceraldehyde 3-phosphate + L-glutamine + D-ribulose 5-phosphate(2-) → L-glutamate + 3 Water + proton + hydrogenphosphate + Pyridoxal 5-phosphate | cytoplasm | 2.4.2.- | pdxT [LRC_RS04645] or pdxS [LRC_RS04650] | -
OHPBAT: O-Phospho-4-hydroxy-L-threonine:2-oxoglutarate aminotransferase | L-glutamate + 2-Oxo-3-hydroxy-4-phosphobutanoate ⇌ 2-Oxoglutarate + O-Phospho-4-hydroxy-L-threonine | cytoplasm | 2.6.1.52 | 1069534.5.1996.peg | -
4HTHRS: 4-Hydroxy-L-threonine synthase | Water + O-Phospho-4-hydroxy-L-threonine → 4-Hydroxy-L-threonine + hydrogenphosphate | cytoplasm | 4.2.3.1 | thrC [LRC_RS00685] or thrC [WP_014072740.1] | -
PYDAMK: Pyridoxamine Kinase | ATP + Pyridoxamine → ADP + proton + Pyridoxamine 5-phosphate | cytoplasm | 2.7.1.35 | LRC_RS00190 or LRC_RS00190 [WP_014072659.1] or thrB [WP_014072742.1] or thrB [LRC_RS00695] | -
PYDXK: Pyridoxal Kinase | ATP + Pyridoxal → ADP + proton + Pyridoxal 5-phosphate | cytoplasm | 2.7.1.35 | 1069534.5.44_11.peg | -
PYDXNK: Pyridoxine Kinase | ATP + Pyridoxine → ADP + proton + Pyridoxine 5-phosphate | cytoplasm | 2.7.1.35 | LRC_RS00190 [WP_014072659.1] or LRC_RS00190 or thrB [WP_014072742.1] or thrB [LRC_RS00695] | -